# Metabolic pathways - Brucella pinnipedialis 6/566 (part 2 of 8)
KEGG pathway bpv01100
Organism: Brucella pinnipedialis 6/566 (Prokaryotes > Bacteria > Alphaproteobacteria > Brucella)
The steps and any description are KEGG's general ones. This genome's genes are matched to them by orthology.

Histidine biosynthesis, PRPP => histidine (module M00026, complete in this genome):
(7) 3-(Imidazol-4-yl)-2-oxopropyl phosphate <=> L-Histidinol phosphate. L-Histidinol phosphate + 2-Oxoglutarate <=> 3-(Imidazol-4-yl)-2-oxopropyl phosphate + L-Glutamate (R03243, EC 2.6.1.9). Catalysed by histidinol-phosphate aminotransferase: hisC (DK65_1543), DK65_723.
(8) L-Histidinol phosphate <=> L-Histidinol. L-Histidinol phosphate + H2O <=> L-Histidinol + Orthophosphate (R03013, EC 3.1.3.15). Catalysed by histidinol-phosphatase: hisN (DK65_2410).
(9) L-Histidinol <=> L-Histidinal. L-Histidinol + NAD+ <=> L-Histidinal + NADH + H+ (R03012, EC 1.1.1.23). Catalysed by histidinol dehydrogenase: hisD (DK65_1088).
(10) L-Histidinal <=> L-Histidine. L-Histidinal + H2O + NAD+ <=> L-Histidine + NADH + H+ (R01163, EC 1.1.1.23). Catalysed by histidinol dehydrogenase: hisD.

Lysine biosynthesis, succinyl-DAP pathway, aspartate => lysine (module M00016, complete in this genome):
(1) L-Aspartate <=> 4-Phospho-L-aspartate. ATP + L-Aspartate <=> ADP + 4-Phospho-L-aspartate (R00480, EC 2.7.2.4). Catalysed by aspartate kinase: DK65_1647.
(2) 4-Phospho-L-aspartate <=> L-Aspartate 4-semialdehyde. L-Aspartate 4-semialdehyde + Orthophosphate + NADP+ <=> 4-Phospho-L-aspartate + NADPH + H+ (R02291, EC 1.2.1.11). Catalysed by aspartate-semialdehyde dehydrogenase: asd (DK65_2764).
(3) L-Aspartate 4-semialdehyde <=> (2S,4S)-4-Hydroxy-2,3,4,5-tetrahydrodipicolinate. L-Aspartate 4-semialdehyde + Pyruvate <=> (2S,4S)-4-Hydroxy-2,3,4,5-tetrahydrodipicolinate + H2O (R10147, EC 4.3.3.7). Catalysed by 4-hydroxy-tetrahydrodipicolinate synthase: DK65_2098, dapA (DK65_715).
(4) (2S,4S)-4-Hydroxy-2,3,4,5-tetrahydrodipicolinate <=> 2,3,4,5-Tetrahydrodipicolinate. 2,3,4,5-Tetrahydrodipicolinate + NAD+ + H2O <=> (2S,4S)-4-Hydroxy-2,3,4,5-tetrahydrodipicolinate + NADH + H+ (R04198, EC 1.17.1.8). Catalysed by 4-hydroxy-tetrahydrodipicolinate reductase: dapB (DK65_2606). Alternatively: 2,3,4,5-Tetrahydrodipicolinate + NADP+ + H2O <=> (2S,4S)-4-Hydroxy-2,3,4,5-tetrahydrodipicolinate + NADPH + H+ (R04199, EC 1.17.1.8). Catalysed by 4-hydroxy-tetrahydrodipicolinate reductase: dapB.
(5) 2,3,4,5-Tetrahydrodipicolinate <=> N-Succinyl-2-L-amino-6-oxoheptanedioate. Succinyl-CoA + 2,3,4,5-Tetrahydrodipicolinate + H2O <=> CoA + N-Succinyl-2-L-amino-6-oxoheptanedioate (R04365, EC 2.3.1.117). Catalysed by 2,3,4,5-tetrahydropyridine-2,6-dicarboxylate N-succinyltransferase: dapD (DK65_2626).
(6) N-Succinyl-2-L-amino-6-oxoheptanedioate <=> N-Succinyl-LL-2,6-diaminoheptanedioate. N-Succinyl-LL-2,6-diaminoheptanedioate + 2-Oxoglutarate <=> N-Succinyl-2-L-amino-6-oxoheptanedioate + L-Glutamate (R04475, EC 2.6.1.17). Catalysed by acetylornithine/N-succinyldiaminopimelate aminotransferase: argD (DK65_1041).
(7) N-Succinyl-LL-2,6-diaminoheptanedioate <=> LL-2,6-Diaminoheptanedioate. N-Succinyl-LL-2,6-diaminoheptanedioate + H2O <=> Succinate + LL-2,6-Diaminoheptanedioate (R02734, EC 3.5.1.18). Catalysed by succinyl-diaminopimelate desuccinylase: dapE (DK65_2624).
(8) LL-2,6-Diaminoheptanedioate <=> meso-2,6-Diaminoheptanedioate (R02735, EC 5.1.1.7). Catalysed by diaminopimelate epimerase: dapF (DK65_1592).
(9) meso-2,6-Diaminoheptanedioate <=> L-Lysine. meso-2,6-Diaminoheptanedioate <=> L-Lysine + CO2 (R00451, EC 4.1.1.20). Catalysed by diaminopimelate decarboxylase: lysA (DK65_1547).

Leucine degradation, leucine => acetoacetate + acetyl-CoA (module M00036, complete in this genome):
(1) L-Leucine <=> 4-Methyl-2-oxopentanoate. L-Leucine + 2-Oxoglutarate <=> 4-Methyl-2-oxopentanoate + L-Glutamate (R01090, EC 2.6.1.42). Catalysed by branched-chain amino acid aminotransferase: DK65_2966.
(2) 4-Methyl-2-oxopentanoate + Enzyme N6-(lipoyl)lysine => [Dihydrolipoyllysine-residue (2-methylpropanoyl)transferase] S-(3-methylbutanoyl)dihydrolipoyllysine. 4-Methyl-2-oxopentanoate + Thiamin diphosphate <=> 3-Methyl-1-hydroxybutyl-ThPP + CO2 (R07601, EC 1.2.4.4). Catalysed by 2-oxoisovalerate dehydrogenase E1 component subunit alpha: bkdA1 (DK65_3106); 2-oxoisovalerate dehydrogenase E1 component subunit beta: bkdA2 (DK65_3105); 2-oxoisovalerate dehydrogenase E1 component: DK65_2424. Then: 3-Methyl-1-hydroxybutyl-ThPP + Enzyme N6-(lipoyl)lysine <=> [Dihydrolipoyllysine-residue (2-methylpropanoyl)transferase] S-(3-methylbutanoyl)dihydrolipoyllysine + Thiamin diphosphate (R07602, EC 1.2.4.4). Catalysed by 2-oxoisovalerate dehydrogenase E1 component subunit alpha: bkdA1; 2-oxoisovalerate dehydrogenase E1 component subunit beta: bkdA2; 2-oxoisovalerate dehydrogenase E1 component: DK65_2424.
(3) [Dihydrolipoyllysine-residue (2-methylpropanoyl)transferase] S-(3-methylbutanoyl)dihydrolipoyllysine <=> 3-Methylbutanoyl-CoA + Enzyme N6-(dihydrolipoyl)lysine. 3-Methylbutanoyl-CoA + Enzyme N6-(dihydrolipoyl)lysine <=> CoA + [Dihydrolipoyllysine-residue (2-methylpropanoyl)transferase] S-(3-methylbutanoyl)dihydrolipoyllysine (R04097, EC 2.3.1.168). Catalysed by 2-oxoisovalerate dehydrogenase E2 component (dihydrolipoyl transacylase): bkdB (DK65_3104).
(4) Enzyme N6-(dihydrolipoyl)lysine <=> Enzyme N6-(lipoyl)lysine. Reaction R07618 (lpdA), as in step 6 of module M00009.
(5) From the product of step 3: 3-Methylbutanoyl-CoA <=> 3-Methylcrotonyl-CoA. 3-Methylbutanoyl-CoA + FAD <=> 3-Methylcrotonyl-CoA + FADH2 (R04095, EC 1.3.8.4, 1.3.8.7). Catalysed by acyl-CoA dehydrogenase: DK65_2845; isovaleryl-CoA dehydrogenase: DK65_1340.
(6) 3-Methylcrotonyl-CoA <=> 3-Methylglutaconyl-CoA. ATP + 3-Methylcrotonyl-CoA + HCO3- <=> ADP + Orthophosphate + 3-Methylglutaconyl-CoA (R04138, EC 6.4.1.4). Catalysed by 3-methylcrotonyl-CoA carboxylase alpha subunit: DK65_1342; 3-methylcrotonyl-CoA carboxylase beta subunit: DK65_1341.
(7) 3-Methylglutaconyl-CoA <=> (S)-3-Hydroxy-3-methylglutaryl-CoA. (S)-3-Hydroxy-3-methylglutaryl-CoA <=> 3-Methylglutaconyl-CoA + H2O (R02085, EC 4.2.1.18). Catalysed by methylglutaconyl-CoA hydratase: DK65_1344.
(8) (S)-3-Hydroxy-3-methylglutaryl-CoA <=> Acetoacetate. (S)-3-Hydroxy-3-methylglutaryl-CoA <=> Acetyl-CoA + Acetoacetate (R01360, EC 4.1.3.4). Catalysed by hydroxymethylglutaryl-CoA lyase: DK65_1343.

Deoxyribonucleotide biosynthesis, ADP/GDP/CDP/UDP => dATP/dGTP/dCTP/dUTP (module M00053, complete in this genome):
(1) ADP <=> dADP. dADP + Thioredoxin disulfide + H2O <=> Thioredoxin + ADP (R02017, EC 1.17.4.1). Catalysed by ribonucleoside-diphosphate reductase alpha chain: DK65_2164, DK65_334; ribonucleoside-diphosphate reductase beta chain: DK65_2163.
(2) dADP <=> dATP. ATP + dADP <=> ADP + dATP (R01137, EC 2.7.4.6). Catalysed by nucleoside-diphosphate kinase: DK65_670.
(3) New starting compound: GDP <=> dGDP. dGDP + Thioredoxin disulfide + H2O <=> GDP + Thioredoxin (R02019, EC 1.17.4.1). Catalysed by ribonucleoside-diphosphate reductase alpha chain: DK65_2164, DK65_334; ribonucleoside-diphosphate reductase beta chain: DK65_2163.
(4) dGDP <=> dGTP. ATP + dGDP <=> ADP + dGTP (R01857, EC 2.7.4.6). Catalysed by nucleoside-diphosphate kinase: DK65_670.
(5) New starting compound: CDP <=> dCDP. dCDP + Thioredoxin disulfide + H2O <=> Thioredoxin + CDP (R02024, EC 1.17.4.1). Catalysed by ribonucleoside-diphosphate reductase alpha chain: DK65_2164, DK65_334; ribonucleoside-diphosphate reductase beta chain: DK65_2163.
(6) dCDP <=> dCTP. ATP + dCDP <=> ADP + dCTP (R02326, EC 2.7.4.6). Catalysed by nucleoside-diphosphate kinase: DK65_670.
(7) New starting compound: UDP <=> dUDP. dUDP + Thioredoxin disulfide + H2O <=> Thioredoxin + UDP (R02018, EC 1.17.4.1). Catalysed by ribonucleoside-diphosphate reductase alpha chain: DK65_2164, DK65_334; ribonucleoside-diphosphate reductase beta chain: DK65_2163.
(8) dUDP <=> dUTP. ATP + dUDP <=> ADP + dUTP (R02331, EC 2.7.4.6). Catalysed by nucleoside-diphosphate kinase: DK65_670.

Gluconeogenesis, oxaloacetate => fructose-6P (module M00003, complete in this genome):
(1) Oxaloacetate <=> Phosphoenolpyruvate. ATP + Oxaloacetate <=> ADP + Phosphoenolpyruvate + CO2 (R00341, EC 4.1.1.49). Catalysed by phosphoenolpyruvate carboxykinase (ATP): pckA (DK65_1446).
(2) Phosphoenolpyruvate <=> 2-Phospho-D-glycerate. 2-Phospho-D-glycerate <=> Phosphoenolpyruvate + H2O (R00658, EC 4.2.1.11). Catalysed by enolase 1/2/3: eno (DK65_242).
(3) 2-Phospho-D-glycerate <=> 3-Phospho-D-glycerate (R01518, EC 5.4.2.11). Catalysed by 2,3-bisphosphoglycerate-dependent phosphoglycerate mutase: gpm1 (DK65_2605).
(4) 3-Phospho-D-glycerate <=> 3-Phospho-D-glyceroyl phosphate. ATP + 3-Phospho-D-glycerate <=> ADP + 3-Phospho-D-glyceroyl phosphate (R01512, EC 2.7.2.3). Catalysed by phosphoglycerate kinase: DK65_1775.
(5) 3-Phospho-D-glyceroyl phosphate <=> D-Glyceraldehyde 3-phosphate. D-Glyceraldehyde 3-phosphate + Orthophosphate + NAD+ <=> 3-Phospho-D-glyceroyl phosphate + NADH + H+ (R01061, EC 1.2.1.12). Catalysed by glyceraldehyde 3-phosphate dehydrogenase (phosphorylating): gap (DK65_1776).
(6) D-Glyceraldehyde 3-phosphate <=> Glycerone phosphate (R01015, EC 5.3.1.1). Catalysed by triosephosphate isomerase (TIM): tpiA (DK65_237).
(7) Glycerone phosphate + D-Glyceraldehyde 3-phosphate <=> D-Fructose 1,6-bisphosphate. D-Fructose 1,6-bisphosphate <=> Glycerone phosphate + D-Glyceraldehyde 3-phosphate (R01068, EC 4.1.2.13). Catalysed by fructose-bisphosphate aldolase, class II: fba (DK65_2778).
(8) D-Fructose 1,6-bisphosphate <=> D-Fructose 6-phosphate. D-Fructose 1,6-bisphosphate + H2O <=> D-Fructose 6-phosphate + Orthophosphate (R00762, EC 3.1.3.11). Catalysed by fructose-1,6-bisphosphatase I: DK65_2777; fructose-1,6-bisphosphatase II / sedoheptulose-1,7-bisphosphatase: glpX (DK65_107).

PreQ1 biosynthesis, GTP => 7-Aminomethyl-7-deazaguanine (module M00988, complete in this genome):
(1) GTP <=> Formamidopyrimidine nucleoside triphosphate. Reaction R00428 (folE), as in step 1 of module M00126.
(2) Formamidopyrimidine nucleoside triphosphate <=> 2,5-Diaminopyrimidine nucleoside triphosphate. Reaction R05046 (folE), as in step 2 of module M00126.
(3) 2,5-Diaminopyrimidine nucleoside triphosphate <=> 2,5-Diamino-6-(5'-triphosphoryl-3',4'-trihydroxy-2'-oxopentyl)-amino-4-oxopyrimidine. Reaction R05048 (folE), as in step 3 of module M00126.
(4) 2,5-Diamino-6-(5'-triphosphoryl-3',4'-trihydroxy-2'-oxopentyl)-amino-4-oxopyrimidine <=> 7,8-Dihydroneopterin 3'-triphosphate. Reaction R04639 (folE), as in step 4 of module M00126.
(5) 7,8-Dihydroneopterin 3'-triphosphate <=> 6-Carboxy-5,6,7,8-tetrahydropterin. 7,8-Dihydroneopterin 3'-triphosphate + H2O <=> 6-Carboxy-5,6,7,8-tetrahydropterin + Acetaldehyde + Triphosphate (R09959, EC 4.1.2.50). Catalysed by 6-pyruvoyltetrahydropterin/6-carboxytetrahydropterin synthase: queD (DK65_1557).
(6) 6-Carboxy-5,6,7,8-tetrahydropterin <=> 7-Carboxy-7-carbaguanine. 6-Carboxy-5,6,7,8-tetrahydropterin <=> 7-Carboxy-7-carbaguanine + Ammonia (R10002, EC 4.3.99.3). Catalysed by 7-carboxy-7-deazaguanine synthase: queE (DK65_1556).
(7) 7-Carboxy-7-carbaguanine <=> 7-Cyano-7-carbaguanine. 2 ATP + Ammonia + 7-Carboxy-7-carbaguanine <=> 2 AMP + 2 Diphosphate + 7-Cyano-7-carbaguanine (R09978, EC 6.3.4.20). Catalysed by 7-cyano-7-deazaguanine synthase: queC (DK65_1558).
(8) 7-Cyano-7-carbaguanine <=> 7-Aminomethyl-7-carbaguanine. 7-Aminomethyl-7-carbaguanine + 2 NADP+ <=> 7-Cyano-7-carbaguanine + 2 NADPH + 2 H+ (R07605, EC 1.7.1.13). Catalysed by 7-cyano-7-deazaguanine reductase: queF (DK65_193).

Shikimate pathway, phosphoenolpyruvate + erythrose-4P => chorismate (module M00022, complete in this genome):
(1) Phosphoenolpyruvate + D-Erythrose 4-phosphate <=> 2-Dehydro-3-deoxy-D-arabino-heptonate 7-phosphate. Phosphoenolpyruvate + D-Erythrose 4-phosphate + H2O <=> 2-Dehydro-3-deoxy-D-arabino-heptonate 7-phosphate + Orthophosphate (R01826, EC 2.5.1.54). Catalysed by 3-deoxy-7-phosphoheptulonate synthase: DK65_364.
(2) 2-Dehydro-3-deoxy-D-arabino-heptonate 7-phosphate <=> 3-Dehydroquinate. 2-Dehydro-3-deoxy-D-arabino-heptonate 7-phosphate <=> 3-Dehydroquinate + Orthophosphate (R03083, EC 4.2.3.4). Catalysed by 3-dehydroquinate synthase: aroB (DK65_1508).
(3) 3-Dehydroquinate <=> 3-Dehydroshikimate. 3-Dehydroquinate <=> 3-Dehydroshikimate + H2O (R03084, EC 4.2.1.10). Catalysed by 3-dehydroquinate dehydratase II: aroQ (DK65_461).
(4) 3-Dehydroshikimate <=> Shikimate. Shikimate + NADP+ <=> 3-Dehydroshikimate + NADPH + H+ (R02413, EC 1.1.1.25). Catalysed by shikimate dehydrogenase: aroE (DK65_1466).
(5) Shikimate <=> Shikimate 3-phosphate. ATP + Shikimate <=> ADP + Shikimate 3-phosphate (R02412, EC 2.7.1.71). Catalysed by shikimate kinase: DK65_1507.
(6) Shikimate 3-phosphate <=> 5-O-(1-Carboxyvinyl)-3-phosphoshikimate. Phosphoenolpyruvate + Shikimate 3-phosphate <=> Orthophosphate + 5-O-(1-Carboxyvinyl)-3-phosphoshikimate (R03460, EC 2.5.1.19). Catalysed by 3-phosphoshikimate 1-carboxyvinyltransferase: aroA (DK65_1334).
(7) 5-O-(1-Carboxyvinyl)-3-phosphoshikimate <=> Chorismate. 5-O-(1-Carboxyvinyl)-3-phosphoshikimate <=> Chorismate + Orthophosphate (R01714, EC 4.2.3.5). Catalysed by chorismate synthase: aroC (DK65_930).

UDP-MurNAc biosynthesis, Fru-6P => UDP-MurNAc (module M00995, complete in this genome):
(1) D-Fructose 6-phosphate <=> D-Glucosamine 6-phosphate. L-Glutamine + D-Fructose 6-phosphate <=> L-Glutamate + D-Glucosamine 6-phosphate (R00768, EC 2.6.1.16). Catalysed by glutamine---fructose-6-phosphate transaminase (isomerizing): DK65_2739, glmS (DK65_3048).
(2) D-Glucosamine 6-phosphate <=> alpha-D-Glucosamine 1-phosphate. alpha-D-Glucosamine 1-phosphate <=> D-Glucosamine 6-phosphate (R02060, EC 5.4.2.10). Catalysed by phosphoglucosamine mutase: glmM (DK65_1810).
(3) alpha-D-Glucosamine 1-phosphate <=> N-Acetyl-alpha-D-glucosamine 1-phosphate. Acetyl-CoA + alpha-D-Glucosamine 1-phosphate <=> CoA + N-Acetyl-alpha-D-glucosamine 1-phosphate (R05332, EC 2.3.1.157). Catalysed by bifunctional UDP-N-acetylglucosamine pyrophosphorylase / glucosamine-1-phosphate N-acetyltransferase: glmU (DK65_3047).
(4) N-Acetyl-alpha-D-glucosamine 1-phosphate <=> UDP-N-acetyl-alpha-D-glucosamine. UTP + N-Acetyl-alpha-D-glucosamine 1-phosphate <=> Diphosphate + UDP-N-acetyl-alpha-D-glucosamine (R00416, EC 2.7.7.23). Catalysed by bifunctional UDP-N-acetylglucosamine pyrophosphorylase / glucosamine-1-phosphate N-acetyltransferase: glmU.
(5) UDP-N-acetyl-alpha-D-glucosamine <=> UDP-N-acetyl-3-(1-carboxyvinyl)-D-glucosamine. Phosphoenolpyruvate + UDP-N-acetyl-alpha-D-glucosamine <=> UDP-N-acetyl-3-(1-carboxyvinyl)-D-glucosamine + Orthophosphate (R00660, EC 2.5.1.7). Catalysed by UDP-N-acetylglucosamine 1-carboxyvinyltransferase: murA (DK65_1086).
(6) UDP-N-acetyl-3-(1-carboxyvinyl)-D-glucosamine <=> UDP-N-acetylmuramate. UDP-N-acetylmuramate + NAD+ <=> UDP-N-acetyl-3-(1-carboxyvinyl)-D-glucosamine + NADH + H+ (R03191, EC 1.3.1.98). Catalysed by UDP-N-acetylmuramate dehydrogenase: murB (DK65_2049). Alternatively: UDP-N-acetylmuramate + NADP+ <=> UDP-N-acetyl-3-(1-carboxyvinyl)-D-glucosamine + NADPH + H+ (R03192, EC 1.3.1.98). Catalysed by UDP-N-acetylmuramate dehydrogenase: murB.

Tryptophan biosynthesis, chorismate => tryptophan (module M00023, complete in this genome):
(1) Chorismate <=> Anthranilate. Chorismate + Ammonia <=> Anthranilate + Pyruvate + H2O (R00985, EC 4.1.3.27). Catalysed by anthranilate synthase: DK65_1922. Alternatively: Chorismate + L-Glutamine <=> Anthranilate + Pyruvate + L-Glutamate (R00986, EC 4.1.3.27). Catalysed by anthranilate synthase: DK65_1922.
(2) Anthranilate <=> N-(5-Phospho-D-ribosyl)anthranilate. N-(5-Phospho-D-ribosyl)anthranilate + Diphosphate <=> Anthranilate + 5-Phospho-alpha-D-ribose 1-diphosphate (R01073, EC 2.4.2.18). Catalysed by anthranilate phosphoribosyltransferase: trpD (DK65_235).
(3) N-(5-Phospho-D-ribosyl)anthranilate <=> 1-(2-Carboxyphenylamino)-1-deoxy-D-ribulose 5-phosphate (R03509, EC 5.3.1.24). Catalysed by phosphoribosylanthranilate isomerase: DK65_1428.
(4) 1-(2-Carboxyphenylamino)-1-deoxy-D-ribulose 5-phosphate <=> Indoleglycerol phosphate. 1-(2-Carboxyphenylamino)-1-deoxy-D-ribulose 5-phosphate <=> Indoleglycerol phosphate + CO2 + H2O (R03508, EC 4.1.1.48). Catalysed by indole-3-glycerol phosphate synthase: DK65_234.
(5) Indoleglycerol phosphate <=> L-Tryptophan. L-Serine + Indoleglycerol phosphate <=> L-Tryptophan + D-Glyceraldehyde 3-phosphate + H2O (R02722, EC 4.2.1.20). Catalysed by tryptophan synthase alpha chain: trpA (DK65_1431); tryptophan synthase beta chain: trpB (DK65_1429).

Pyrimidine degradation, uracil => beta-alanine, thymine => 3-aminoisobutanoate (module M00046, complete in this genome):
(1) Uracil <=> 5,6-Dihydrouracil. 5,6-Dihydrouracil + NAD+ <=> Uracil + NADH + H+ (R00977, EC 1.3.1.1). Catalysed by dihydropyrimidine dehydrogenase (NAD+) subunit PreT: DK65_1057; dihydropyrimidine dehydrogenase (NAD+) subunit PreA: DK65_1058.
(2) 5,6-Dihydrouracil <=> 3-Ureidopropionate. 5,6-Dihydrouracil + H2O <=> 3-Ureidopropionate (R02269, EC 3.5.2.2). Catalysed by dihydropyrimidinase: hydA (DK65_1062).
(3) 3-Ureidopropionate <=> beta-Alanine. 3-Ureidopropionate + H2O <=> beta-Alanine + CO2 + Ammonia (R00905, EC 3.5.1.6). Catalysed by beta-ureidopropionase / N-carbamoyl-L-amino-acid hydrolase: DK65_1061.
(4) New starting compound: Thymine <=> (R)-5,6-Dihydrothymine. (R)-5,6-Dihydrothymine + NAD+ <=> Thymine + NADH + H+ (R11026, EC 1.3.1.1). Catalysed by dihydropyrimidine dehydrogenase (NAD+) subunit PreT: DK65_1057; dihydropyrimidine dehydrogenase (NAD+) subunit PreA: DK65_1058.
(5) (R)-5,6-Dihydrothymine <=> (R)-3-Ureidoisobutyrate. (R)-5,6-Dihydrothymine + H2O <=> (R)-3-Ureidoisobutyrate (R03055, EC 3.5.2.2). Catalysed by dihydropyrimidinase: hydA.
(6) (R)-3-Ureidoisobutyrate <=> (R)-3-Amino-2-methylpropanoate. (R)-3-Ureidoisobutyrate + H2O <=> (R)-3-Amino-2-methylpropanoate + CO2 + Ammonia (R04666, EC 3.5.1.6). Catalysed by beta-ureidopropionase / N-carbamoyl-L-amino-acid hydrolase: DK65_1061.

Glyoxylate cycle (module M00012, complete in this genome):
(1) Acetyl-CoA + Oxaloacetate <=> Citrate. Reaction R00351 (gltA), as in step 1 of module M00009.
(2) Citrate <=> cis-Aconitate. Reaction R01325 (acnA), as in step 2 of module M00009.
(3) cis-Aconitate <=> Isocitrate. Reaction R01900 (acnA), as in step 2 of module M00009.
(4) Isocitrate <=> Glyoxylate. Isocitrate <=> Succinate + Glyoxylate (R00479, EC 4.1.3.1). Catalysed by isocitrate/methylisocitrate lyase: aceA (DK65_1885).
(5) Acetyl-CoA + Glyoxylate <=> (S)-Malate. (S)-Malate + CoA <=> Acetyl-CoA + H2O + Glyoxylate (R00472, EC 2.3.3.9). Catalysed by malate synthase: glcB (DK65_1849).
(6) (S)-Malate <=> Oxaloacetate. Reaction R00342 (mdh), as in step 10 of module M00009.

Threonine biosynthesis, aspartate => homoserine => threonine (module M00018, complete in this genome):
(1) L-Aspartate <=> 4-Phospho-L-aspartate. Reaction R00480 (DK65_1647), as in step 1 of module M00016.
(2) 4-Phospho-L-aspartate <=> L-Aspartate 4-semialdehyde. Reaction R02291 (asd), as in step 2 of module M00016.
(3) L-Aspartate 4-semialdehyde <=> L-Homoserine. L-Homoserine + NAD+ <=> L-Aspartate 4-semialdehyde + NADH + H+ (R01773, EC 1.1.1.3). Catalysed by homoserine dehydrogenase: DK65_106. Alternatively: L-Homoserine + NADP+ <=> L-Aspartate 4-semialdehyde + NADPH + H+ (R01775, EC 1.1.1.3). Catalysed by homoserine dehydrogenase: DK65_106.
(4) L-Homoserine <=> O-Phospho-L-homoserine. ATP + L-Homoserine <=> ADP + O-Phospho-L-homoserine (R01771, EC 2.7.1.39). Catalysed by homoserine kinase type II: thrB (DK65_884).
(5) O-Phospho-L-homoserine <=> L-Threonine. O-Phospho-L-homoserine + H2O <=> L-Threonine + Orthophosphate (R01466, EC 4.2.3.1). Catalysed by threonine synthase: thrC (DK65_876).

Pyrimidine deoxyribonucleotide biosynthesis, UDP => dTTP (module M00938, complete in this genome):
(1) UDP <=> dUDP. Reaction R02018 (DK65_2164, DK65_334, DK65_2163), as in step 7 of module M00053.
(2) dUDP <=> dUTP. Reaction R02331 (DK65_670), as in step 8 of module M00053.
(3) dUTP <=> dUMP. dUTP + H2O <=> dUMP + Diphosphate (R02100, EC 3.6.1.23). Catalysed by dUTP diphosphatase: dut (DK65_1823).
(4) dUMP <=> dTMP. dUMP + 5,10-Methylenetetrahydrofolate <=> Dihydrofolate + dTMP (R02101, EC 2.1.1.45). Catalysed by thymidylate synthase: thyA (DK65_2078).
(5) dTMP <=> dTDP. ATP + dTMP <=> ADP + dTDP (R02094, EC 2.7.4.9). Catalysed by dTMP kinase: tmk (DK65_382).
(6) dTDP <=> dTTP. ATP + dTDP <=> ADP + dTTP (R02093, EC 2.7.4.6). Catalysed by nucleoside-diphosphate kinase: DK65_670.

Adenine ribonucleotide degradation, AMP => Urate (module M00958, complete in this genome):
(1) AMP <=> IMP. Reaction R00181. No gene is listed for this step.
(2) IMP <=> Inosine. IMP + H2O <=> Inosine + Orthophosphate (R01126, EC 3.1.3.5). Catalysed by 5'/3'-nucleotidase: surE (DK65_484).
(3) From the substrate of step 1: AMP <=> Adenosine. AMP + H2O <=> Adenosine + Orthophosphate (R00183, EC 3.1.3.5). Catalysed by 5'/3'-nucleotidase: surE.
(4) Adenosine <=> Inosine. Adenosine + H2O <=> Inosine + Ammonia (R01560, EC 3.5.4.4). Catalysed by purine-nucleoside/S-methyl-5'-thioadenosine phosphorylase / adenosine deaminase: DK65_1960.
(5) Inosine <=> Hypoxanthine. Inosine + Orthophosphate <=> Hypoxanthine + alpha-D-Ribose 1-phosphate (R01863, EC 2.4.2.1). Catalysed by purine-nucleoside/S-methyl-5'-thioadenosine phosphorylase / adenosine deaminase: DK65_1960.
(6) Hypoxanthine <=> Xanthine. Hypoxanthine + NAD+ + H2O <=> Xanthine + NADH + H+ (R01768, EC 1.17.1.4). Catalysed by xanthine dehydrogenase small subunit: xdhA (DK65_998); xanthine dehydrogenase large subunit: xdhB (DK65_997).
(7) Xanthine <=> Urate. Xanthine + NAD+ + H2O <=> Urate + NADH + H+ (R02103, EC 1.17.1.4). Catalysed by xanthine dehydrogenase small subunit: xdhA; xanthine dehydrogenase large subunit: xdhB.

Ornithine biosynthesis, glutamate => ornithine (module M00028, complete in this genome):
(1) L-Glutamate <=> N-Acetyl-L-glutamate. Acetyl-CoA + L-Glutamate <=> CoA + N-Acetyl-L-glutamate (R00259, EC 2.3.1.1). Catalysed by glutamate N-acetyltransferase / amino-acid N-acetyltransferase: argJ (DK65_1583).
(2) N-Acetyl-L-glutamate <=> N-Acetyl-L-glutamate 5-phosphate. ATP + N-Acetyl-L-glutamate <=> ADP + N-Acetyl-L-glutamate 5-phosphate (R02649, EC 2.7.2.8). Catalysed by acetylglutamate kinase: argB (DK65_2629).
(3) N-Acetyl-L-glutamate 5-phosphate <=> N-Acetyl-L-glutamate 5-semialdehyde. N-Acetyl-L-glutamate 5-semialdehyde + Orthophosphate + NADP+ <=> N-Acetyl-L-glutamate 5-phosphate + NADPH + H+ (R03443, EC 1.2.1.38). Catalysed by N-acetyl-gamma-glutamyl-phosphate reductase: argC (DK65_578).
(4) N-Acetyl-L-glutamate 5-semialdehyde <=> N-Acetylornithine. N-Acetylornithine + 2-Oxoglutarate <=> N-Acetyl-L-glutamate 5-semialdehyde + L-Glutamate (R02283, EC 2.6.1.11). Catalysed by acetylornithine/N-succinyldiaminopimelate aminotransferase: argD.
(5) N-Acetylornithine <=> L-Ornithine. N-Acetylornithine + L-Glutamate <=> L-Ornithine + N-Acetyl-L-glutamate (R02282, EC 2.3.1.35). Catalysed by glutamate N-acetyltransferase / amino-acid N-acetyltransferase: argJ.

Guanine ribonucleotide biosynthesis, IMP => GDP,GTP (module M00050, complete in this genome):
(1) IMP <=> Xanthosine 5'-phosphate. IMP + NAD+ + H2O <=> Xanthosine 5'-phosphate + NADH + H+ (R01130, EC 1.1.1.205). Catalysed by IMP dehydrogenase: guaB (DK65_2136).
(2) Xanthosine 5'-phosphate <=> GMP. ATP + Xanthosine 5'-phosphate + Ammonia <=> AMP + Diphosphate + GMP (R01230, EC 6.3.5.2). Catalysed by GMP synthase (glutamine-hydrolysing): guaA (DK65_2127). Alternatively: ATP + Xanthosine 5'-phosphate + L-Glutamine + H2O <=> AMP + Diphosphate + GMP + L-Glutamate (R01231, EC 6.3.5.2). Catalysed by GMP synthase (glutamine-hydrolysing): guaA.
(3) GMP <=> GDP. ATP + GMP <=> ADP + GDP (R00332, EC 2.7.4.8). Catalysed by guanylate kinase: gmk (DK65_897).
(4) GDP <=> GTP. ATP + GDP <=> ADP + GTP (R00330, EC 2.7.4.6). Catalysed by nucleoside-diphosphate kinase: DK65_670.

Pyrimidine ribonucleotide biosynthesis, UMP => UDP/UTP,CDP/CTP (module M00052, complete in this genome):
(1) UMP <=> UDP. ATP + UMP <=> ADP + UDP (R00158, EC 2.7.4.22). Catalysed by uridylate kinase: pyrH (DK65_217).
(2) UDP <=> UTP. ATP + UDP <=> ADP + UTP (R00156, EC 2.7.4.6). Catalysed by nucleoside-diphosphate kinase: DK65_670.
(3) UTP <=> CTP. ATP + UTP + Ammonia <=> ADP + Orthophosphate + CTP (R00571, EC 6.3.4.2). Catalysed by CTP synthase: pyrG (DK65_240). Alternatively: ATP + UTP + L-Glutamine + H2O <=> ADP + Orthophosphate + CTP + L-Glutamate (R00573, EC 6.3.4.2). Catalysed by CTP synthase: pyrG.
(4) CTP <=> CDP. ATP + CDP <=> ADP + CTP (R00570, EC 2.7.4.6). Catalysed by nucleoside-diphosphate kinase: DK65_670.

Glucuronate degradation, glucuronate => pyruvate + glyceraldehyde-3P (module M00061, complete in this genome):
(1) D-Glucuronate <=> D-Fructuronate (R01482, EC 5.3.1.12). Catalysed by glucuronate isomerase: uxaC (DK65_2832).
(2) D-Fructuronate <=> D-Mannonate. D-Mannonate + NAD+ <=> D-Fructuronate + NADH + H+ (R02454, EC 1.1.1.57). Catalysed by fructuronate reductase: DK65_2833.
(3) D-Mannonate <=> 2-Dehydro-3-deoxy-D-gluconate. D-Mannonate <=> 2-Dehydro-3-deoxy-D-gluconate + H2O (R05606, EC 4.2.1.8). Catalysed by mannonate dehydratase: uxuA (DK65_2830).
(4) 2-Dehydro-3-deoxy-D-gluconate <=> 2-Dehydro-3-deoxy-6-phospho-D-gluconate. ATP + 2-Dehydro-3-deoxy-D-gluconate <=> ADP + 2-Dehydro-3-deoxy-6-phospho-D-gluconate (R01541, EC 2.7.1.45). Catalysed by 2-dehydro-3-deoxygluconokinase: DK65_513.
(5) 2-Dehydro-3-deoxy-6-phospho-D-gluconate <=> Pyruvate + D-Glyceraldehyde 3-phosphate. 2-Dehydro-3-deoxy-6-phospho-D-gluconate <=> D-Glyceraldehyde 3-phosphate + Pyruvate (R05605, EC 4.1.2.14). Catalysed by 2-dehydro-3-deoxyphosphogluconate aldolase / (4S)-4-hydroxy-2-oxoglutarate aldolase: eda (DK65_2375).

Histidine degradation, histidine => N-formiminoglutamate => glutamate (module M00045, complete in this genome):
(1) L-Histidine <=> Urocanate. L-Histidine <=> Urocanate + Ammonia (R01168, EC 4.3.1.3). Catalysed by histidine ammonia-lyase: hutH (DK65_2722).
(2) Urocanate <=> 4-Imidazolone-5-propanoate. 4-Imidazolone-5-propanoate <=> Urocanate + H2O (R02914, EC 4.2.1.49). Catalysed by urocanate hydratase: hutU (DK65_2720).
(3) 4-Imidazolone-5-propanoate <=> N-Formimino-L-glutamate. 4-Imidazolone-5-propanoate + H2O <=> N-Formimino-L-glutamate (R02288, EC 3.5.2.7). Catalysed by imidazolonepropionase: hutI (DK65_2723).
(4) N-Formimino-L-glutamate <=> N-Formyl-L-glutamate. N-Formimino-L-glutamate + H2O <=> N-Formyl-L-glutamate + Ammonia (R02286, EC 3.5.3.13). Catalysed by formimidoylglutamate deiminase: hutF (DK65_2724).
(5) N-Formyl-L-glutamate <=> L-Glutamate. N-Formyl-L-glutamate + H2O <=> Formate + L-Glutamate (R00525, EC 3.5.1.68). Catalysed by N-formylglutamate deformylase: hutG (DK65_2721).

Coenzyme A biosynthesis, pantothenate => CoA (module M00120, complete in this genome):
(1) Pantothenate <=> D-4'-Phosphopantothenate. ATP + Pantothenate <=> ADP + D-4'-Phosphopantothenate (R03018, EC 2.7.1.33). Catalysed by type I pantothenate kinase: coaA (DK65_1448).
(2) D-4'-Phosphopantothenate <=> (R)-4'-Phosphopantothenoyl-L-cysteine. CTP + D-4'-Phosphopantothenate + L-Cysteine <=> CMP + Diphosphate + (R)-4'-Phosphopantothenoyl-L-cysteine (R04231, EC 6.3.2.5). Catalysed by phosphopantothenoylcysteine decarboxylase / phosphopantothenate---cysteine ligase: coaBC (DK65_2595).
(3) (R)-4'-Phosphopantothenoyl-L-cysteine <=> Pantetheine 4'-phosphate. (R)-4'-Phosphopantothenoyl-L-cysteine <=> Pantetheine 4'-phosphate + CO2 (R03269, EC 4.1.1.36). Catalysed by phosphopantothenoylcysteine decarboxylase / phosphopantothenate---cysteine ligase: coaBC.
(4) Pantetheine 4'-phosphate <=> Dephospho-CoA. ATP + Pantetheine 4'-phosphate <=> Diphosphate + Dephospho-CoA (R03035, EC 2.7.7.3). Catalysed by pantetheine-phosphate adenylyltransferase: coaD (DK65_277).
(5) Dephospho-CoA <=> CoA. ATP + Dephospho-CoA <=> ADP + CoA (R00130, EC 2.7.1.24). Catalysed by dephospho-CoA kinase: coaE (DK65_1465).

Biotin biosynthesis, pimeloyl-ACP/CoA => biotin (module M00123, complete in this genome):
(1) Pimeloyl-[acyl-carrier protein] <=> 8-Amino-7-oxononanoate. Pimeloyl-[acyl-carrier protein] + L-Alanine <=> 8-Amino-7-oxononanoate + Acyl-carrier protein + CO2 (R10124, EC 2.3.1.47). Catalysed by 8-amino-7-oxononanoate synthase: DK65_3131.
(2) New starting compound: Pimeloyl-CoA <=> 8-Amino-7-oxononanoate. Pimeloyl-CoA + L-Alanine <=> 8-Amino-7-oxononanoate + CoA + CO2 (R03210, EC 2.3.1.47). Catalysed by 8-amino-7-oxononanoate synthase: DK65_3131.
(3) 8-Amino-7-oxononanoate <=> 7,8-Diaminononanoate. S-Adenosyl-L-methionine + 8-Amino-7-oxononanoate <=> S-Adenosyl-4-methylthio-2-oxobutanoate + 7,8-Diaminononanoate (R03231, EC 2.6.1.62). Catalysed by adenosylmethionine---8-amino-7-oxononanoate aminotransferase: bioA (DK65_3133).
(4) 7,8-Diaminononanoate <=> Dethiobiotin. ATP + 7,8-Diaminononanoate + CO2 <=> ADP + Orthophosphate + Dethiobiotin (R03182, EC 6.3.3.3). Catalysed by dethiobiotin synthetase: bioD (DK65_3132).
(5) Dethiobiotin <=> Biotin. Dethiobiotin + Sulfur donor + 2 S-Adenosyl-L-methionine + 2 e- + 2 H+ <=> Biotin + 2 L-Methionine + 2 5'-Deoxyadenosine (R01078, EC 2.8.1.6). Catalysed by biotin synthase: bioB (DK65_3130).

Denitrification, nitrate => nitrogen (module M00529, complete in this genome):
(1) Nitrate <=> Nitrite. Nitrite + Acceptor + H2O <=> Nitrate + Reduced acceptor (R00798, EC 1.7.99.-). Catalysed by nitrate reductase / nitrite oxidoreductase, alpha subunit: DK65_2178; nitrate reductase / nitrite oxidoreductase, beta subunit: narH (DK65_2179); nitrate reductase gamma subunit: narI (DK65_2181).
